De Novo Triacylglycerol Biosynthesis TG(18:0/18:2(9Z,12Z)/18:2(9Z,12Z)) (SMP0074616, PW075632)

Organism: Bos taurus
Category: Metabolic

Summary
A triglyceride (TG, triacylglycerol, TAG, or triacylglyceride) is an ester derived from glycerol and three fatty acids. Triglycerides are the main constituents of body fat in humans and other animals, as well as vegetable fat. They are also present in the blood to enable the bidirectional transference of adipose fat and blood glucose from the liver, and are a major component of human skin oils (Wikipedia). De novo biosynthesis of triglycerides is also known as the phosphatidic acid pathway, and it is mainly associated with the liver and adipose tissue. All membrane-localized enzymes are coloured dark green in the image. First, dihydroxyacetone phosphate (or glycerone phosphate) from glycolysis is used by the cytosolic enzyme glycerol-3-phosphate dehydrogenase [NAD(+)] to synthesize sn-glycerol 3-phosphate. Second, the mitochondrial outer membrane enzyme glycerol-3-phosphate acyltransferase esterifies an acyl-group to the sn-1 position of sn-glycerol 3-phosphate to form 1-acyl-sn-glycerol 3-phosphate (lysophosphatidic acid or LPA). The next three steps are localized to the endoplasmic reticulum membrane. The enzyme 1-acyl-sn-glycerol-3-phosphate acyltransferase converts LPA into phosphatidic acid (1,2-diacyl-sn-glycerol 3-phosphate) by esterifying an acyl-group to the sn-2 position of the glycerol backbone. Next, magnesium-dependent phosphatidate phosphatase catalyzes the conversion of phosphatidic acid into diacylglycerol. Last, the enzyme diacylglycerol O-acyltransferase synthesizes triacylglycerol from diacylglycerol and a fatty acyl-CoA.

Reactions and transport
1. NADH + Dihydroxyacetone phosphate + Hydrogen Ion => NAD + Glycerol 3-phosphate; catalysed by Glycerol-3-phosphate dehydrogenase [NAD(+)], cytoplasmic (GPD1)
2. Stearoyl-CoA + Glycerol 3-phosphate => Coenzyme A + LPA(18:0/0:0); catalysed by Dihydroxyacetone phosphate acyltransferase (GNPAT)
3. Transport: LPA(18:0/0:0) [Mitochondrial Outer Membrane] => LPA(18:0/0:0) [Endoplasmic Reticulum Membrane]
4. Linoleoyl-CoA + LPA(18:0/0:0) => Coenzyme A + PA(18:0/18:2(9Z,12Z)); catalysed by 1-acyl-sn-glycerol-3-phosphate acyltransferase alpha (AGPAT1)
5. Water + PA(18:0/18:2(9Z,12Z)) => DG(18:0/18:2(9Z,12Z)/0:0) + Phosphate; catalysed by Lipin 1 (LPIN1)
6. DG(18:0/18:2(9Z,12Z)/0:0) + Linoleoyl-CoA => Coenzyme A + TG(18:0/18:2(9Z,12Z)/18:2(9Z,12Z))[iso3]; catalysed by Diacylglycerol O-acyltransferase 1 (DGAT1)

Linked pathways
Glycolysis via Dihydroxyacetone phosphate

Proteins
Glycerol-3-phosphate dehydrogenase [NAD(+)], cytoplasmic (GPD1, Q5EA88); Dihydroxyacetone phosphate acyltransferase (GNPAT, A4IF87); Lipin 1 (LPIN1, E1BPE8); Diacylglycerol O-acyltransferase 1 (DGAT1, Q8MK44); 1-acyl-sn-glycerol-3-phosphate acyltransferase alpha (AGPAT1, Q95JH2)

Metabolites
Coenzyme A; DG(18:0/18:2(9Z,12Z)/0:0); Dihydroxyacetone phosphate; Glycerol 3-phosphate; Hydrogen Ion; LPA(18:0/0:0); Linoleoyl-CoA; NAD; NADH; PA(18:0/18:2(9Z,12Z)); Phosphate; Stearoyl-CoA; TG(18:0/18:2(9Z,12Z)/18:2(9Z,12Z))[iso3]; Water